glycolysis I (from glucose 6-phosphate) in an organism or community that the file does not name
Subsystem of ec042 (PaulineGHG/aucomana), a genome-scale metabolic model of an organism or community that the file does not name. It holds 12 reactions and 23 genes.

1. enolase
   2-phospho-D-glycerate ⇌ H2O + phosphoenolpyruvate  (cytosol)
   Genes: (EC042_1728) or (EC042_2978)

2. pyruvate kinase I
   phosphoenolpyruvate + ADP + H+ → pyruvate + ATP  (cytosol)
   Genes: (EC042_1843) or (EC042_2021)

3. phosphoenolpyruvate synthase (pyruvate, water dikinase (PEP synthase)
   H2O + ATP + pyruvate ⇌ 2 H+ + phosphate + phosphoenolpyruvate + AMP  (cytosol)
   Genes: EC042_1869

4. phosphoglycerate mutase 2
   2-phospho-D-glycerate ⇌ 3-phospho-D-glycerate  (cytosol)
   Genes: (EC042_0775) or (EC042_3922) or (EC042_4892)

5. phosphoglycerate kinase
   3-phospho-D-glycerate + ATP ⇌ 3-phospho-D-glyceroyl phosphate + ADP  (cytosol)
   Genes: EC042_3135

6. glyceraldehyde-3-phosphate dehydrogenase C
   D-glyceraldehyde 3-phosphate + phosphate + NAD+ ⇌ H+ + 3-phospho-D-glyceroyl phosphate + NADH  (cytosol)
   Genes: (EC042_1547) or (EC042_1945)

7. 2,3-bisphosphoglycerate-dependent phosphoglycerate mutase
   2-phospho-D-glycerate ⇌ 3-phospho-D-glycerate  (cytosol)
   Genes: (EC042_0775) or (EC042_4892) or (EC042_3922)

8. glucose-6-phosphate isomerase
   D-glucopyranose 6-phosphate ⇌ β-D-fructofuranose 6-phosphate  (cytosol)
   Genes: EC042_4395

9. 6-phosphofructokinase isozyme 1
   ATP + β-D-fructofuranose 6-phosphate → H+ + ADP + β-D-fructose 1,6-bisphosphate  (cytosol)
   Genes: (EC042_4290) or (EC042_1888)

10. fructose-bisphosphate aldolase class 2
   β-D-fructose 1,6-bisphosphate ⇌ D-glyceraldehyde 3-phosphate + glycerone phosphate  (cytosol)
   Genes: (EC042_3134) or (EC042_2329) or (EC042_3768) or (EC042_1939)

11. triosephosphate isomerase
   D-glyceraldehyde 3-phosphate ⇌ glycerone phosphate  (cytosol)
   Genes: EC042_4293

12. fructose-1,6-bisphosphatase class II
   β-D-fructose 1,6-bisphosphate + H2O → phosphate + β-D-fructofuranose 6-phosphate  (cytosol)
   Genes: (EC042_4710) or (EC042_4299) or (EC042_3139) or (EC042_0785)

Genes: EC042_1728, EC042_2978, EC042_0775, EC042_3922, EC042_4892, EC042_4290, EC042_1888, EC042_3134, EC042_2329, EC042_3768, EC042_1939, EC042_4710, EC042_4299, EC042_3139, EC042_0785, EC042_1547, EC042_1945, EC042_1843, EC042_2021, EC042_1869, EC042_4395, EC042_3135, EC042_4293